Fucose and Rhamnose Degradation (SMP0406043)

Organism: Cetobacterium somerae ATCC BAA-474
Category: Metabolite Pathway / Metabolic
Propagated by homology from SMP0000846

Summary:
In E. coli, L-fucose and L-rhamnose are metabolized through parallel pathways. The pathways converge after their corresponding aldolase reactions yielding the same products: lactaldehye. Proton symporter can facilitate the import of alpha-L-rhamnopyranose, methylpentose and beta-L-rhamnopyranose into cell for further metabolism, which allow E.coli to grow with carbon and energy. For alpha-L-rhamnopyranose, it is isomerized by a l-rhamnose mutarotase resulting in a beta-L-rhamnopyranose which is then isomerized into a keto-L-rhamnulose by a l-rhamnose isomerase. The keto-L-rhamnulose spontaneously changes into a L-rhamnulofuranose which is phosphorylated by a rhamnulokinase resulting in a L-rhamnulose 1-phosphate. This compound reacts with a rhamnulose-1-phosphate aldolase resulting in a dihydroxyacetone phosphate and a lactaldehyde. For beta-L-rhamnopyranose, it is isomerized by a L-fucose mutarotase resulting in a alpha-L-fucopyranose. This compound is then isomerized by an L-fucose isomerase resulting in a L-fuculose which in turn gets phosphorylated into an L-fuculose 1-phosphate through an L-fuculokinase. The compound L-fuculose 1-phosphate reacts with an L-fuculose phosphate aldolase through a dihydroxyacetone phosphate and a lactaldehyde. Two pathways can both be used for degrading L-lactaldehyde, which the aerobic pathway facilitates the conversion from L-lactic acid to pyruvic acid via L-lactate dehydrogenase, and the anaerobic pathway facilitates conversion from lactaldehyde to propane-1,2-diol via lactaldehyde reductase. Under aerobic conditions, L-lactaldehyde is oxidized in two steps to pyruvate, thereby channeling all the carbons from fucose or rhamnose into central metabolic pathways. Under anaerobic conditions, L-lactaldehyde is reduced to L-1,2-propanediol, which is secreted into the environment.